A KEGG organism pathway
Organism: Granulibacter bethesdensis CGDNIH1 (Prokaryotes > Bacteria > Alphaproteobacteria > Granulibacter)
Projected from a reference pathway through KEGG orthologs, so not all of it need apply to this organism.

[Interactions and regulation (reference wiring, genes placed by orthology)]
GbCGDNIH1_0161 [dnaA] induces expression of GbCGDNIH1_2217 [dnaB].
GbCGDNIH1_1305 [lon] inhibits GbCGDNIH1_1859 [ccrM].

[Genes]
GbCGDNIH1_1305: ATP-dependent endopeptidase Lon [K01338; EC 3.4.21.53]
GbCGDNIH1_1307: ATP-dependent endopeptidase clp proteolytic subunit clpP [K01358; EC 3.4.21.92]
GbCGDNIH1_0161: Chromosomal replication initiator protein DNAA [K02313]
GbCGDNIH1_2217: Replicative DNA helicase [K02314; EC 5.6.2.3]
GbCGDNIH1_0429: UDP-N-acetylglucosamine--N-acetylmuramyl-(pentapeptide) pyrophosphoryl-undecaprenol N-acetylglucosamine transferase [K02563; EC 2.4.1.227]
GbCGDNIH1_0423: Cell division protein ftsZ [K03531]
GbCGDNIH1_1306: ATP-dependent endopeptidase clp ATP-binding subunit clpX [K03544]
GbCGDNIH1_0430: Cell division protein ftsW [K03588; EC 2.4.99.28]
GbCGDNIH1_0425: Cell division protein ftsQ [K03589]
GbCGDNIH1_0424: Cell division protein ftsA [K03590]
GbCGDNIH1_0939: Membrane endopeptidase, M50 family [K11749; EC 3.4.24.-]
GbCGDNIH1_1859: Adenine-specific methyltransferase [K13581; EC 2.1.1.72]

The pathway described above: Cell cycle - Caulobacter - Granulibacter bethesdensis CGDNIH1
KEGG pathway gbe04112
Class: Cellular Processes > Cell growth and death
